# Nicotinate and nicotinamide metabolism - Methanothermobacter sp. CaT2
KEGG pathway metc00760
Organism: Methanothermobacter sp. CaT2 (Prokaryotes > Archaea > Methanobacteriota > Methanothermobacter)
Genes are placed on KEGG's reference pathway by orthology. The organism may not use every step.
Class: Metabolism > Metabolism of cofactors and vitamins

[NAD biosynthesis, aspartate => quinolinate => NAD (module M00115, partly present)]
(1) L-Aspartate => Iminoaspartate. L-Aspartate + NAD+ <=> Iminoaspartate + NADH + H+ (R07410, EC 1.4.1.21). Catalysed by aspartate dehydrogenase: MTCT_0884. Alternatively: L-Aspartate + NADP+ <=> Iminoaspartate + NADPH + H+ (R07407, EC 1.4.1.21). Catalysed by aspartate dehydrogenase: MTCT_0884.
(2) Iminoaspartate => Quinolinate. Quinolinate + 2 H2O + Orthophosphate <=> Iminoaspartate + Glycerone phosphate (R04292, EC 2.5.1.72). Catalysed by quinolinate synthase: MTCT_1667.
(3) Quinolinate => Nicotinate D-ribonucleotide. Nicotinate D-ribonucleotide + Diphosphate + CO2 <=> Quinolinate + 5-Phospho-alpha-D-ribose 1-diphosphate (R03348, EC 2.4.2.19). Catalysed by nicotinate-nucleotide pyrophosphorylase (carboxylating): MTCT_1672.
(4) Nicotinate D-ribonucleotide <=> Deamino-NAD+. ATP + Nicotinate D-ribonucleotide <=> Diphosphate + Deamino-NAD+ (R03005, EC 2.7.7.1). Catalysed by nicotinamide-nucleotide adenylyltransferase: MTCT_0115.
(5) Deamino-NAD+ => NAD+. ATP + Deamino-NAD+ + Ammonia <=> AMP + Diphosphate + NAD+ (R00189, EC 6.3.1.5). Catalysed by NAD+ synthase: MTCT_1373.

[Further reactions]
- Nicotinate D-ribonucleotide => Nicotinate D-ribonucleoside. Nicotinate D-ribonucleotide + H2O <=> Nicotinate D-ribonucleoside + Orthophosphate (R03346, EC 3.1.3.5). Catalysed by 5'/3'-nucleotidase: MTCT_1303.
- Nicotinamide D-ribonucleotide <=> NAD+. ATP + Nicotinamide D-ribonucleotide <=> Diphosphate + NAD+ (R00137, EC 2.7.7.1). Catalysed by nicotinamide-nucleotide adenylyltransferase: MTCT_0115.
- NAD+ => NADP+. ATP + NAD+ <=> ADP + NADP+ (R00104, EC 2.7.1.23). Catalysed by NAD+ kinase: MTCT_0790.
- Nicotinamide D-ribonucleotide => Nicotinamide-beta-riboside. Nicotinamide D-ribonucleotide + H2O <=> Nicotinamide-beta-riboside + Orthophosphate (R02323, EC 3.1.3.5). Catalysed by 5'/3'-nucleotidase: MTCT_1303.
